Phosphatidylglycerophosphatase and protein-tyrosine phosphatase 1 (gene PTPMT1, UniProt Q8WUK0, HMDBP07398, locus 11p11.2); also called PTEN-like phosphatase, Phosphoinositide lipid phosphatase, Protein-tyrosine phosphatase mitochondrial 1 (part 48 of 79)

Organism: Homo sapiens

Pathways:
Cardiolipin Biosynthesis CL(i-12:0/i-19:0/a-15:0/i-14:0) (SMP53368); Cardiolipin Biosynthesis CL(i-12:0/i-19:0/a-15:0/i-15:0) (SMP53369); Cardiolipin Biosynthesis CL(i-12:0/i-19:0/a-15:0/i-16:0) (SMP53370); Cardiolipin Biosynthesis CL(i-12:0/i-19:0/a-15:0/i-17:0) (SMP53371); Cardiolipin Biosynthesis CL(i-12:0/i-19:0/a-15:0/i-18:0) (SMP53372); Cardiolipin Biosynthesis CL(i-12:0/i-19:0/a-15:0/i-19:0) (SMP53373); Cardiolipin Biosynthesis CL(i-12:0/i-19:0/a-15:0/i-20:0) (SMP53374); Cardiolipin Biosynthesis CL(i-12:0/i-19:0/a-15:0/i-21:0) (SMP53375); Cardiolipin Biosynthesis CL(i-12:0/i-19:0/a-15:0/i-22:0) (SMP53376); Cardiolipin Biosynthesis CL(i-12:0/i-19:0/a-15:0/i-24:0) (SMP53377); Cardiolipin Biosynthesis CL(i-12:0/i-19:0/a-17:0/18:2(9Z,11Z)) (SMP53378); Cardiolipin Biosynthesis CL(i-12:0/i-19:0/a-17:0/a-13:0) (SMP53379); Cardiolipin Biosynthesis CL(i-12:0/i-19:0/a-17:0/a-15:0) (SMP53380); Cardiolipin Biosynthesis CL(i-12:0/i-19:0/a-17:0/a-17:0) (SMP53381); Cardiolipin Biosynthesis CL(i-12:0/i-19:0/a-17:0/a-21:0) (SMP53382); Cardiolipin Biosynthesis CL(i-12:0/i-19:0/a-17:0/a-25:0) (SMP53383); Cardiolipin Biosynthesis CL(i-12:0/i-19:0/a-17:0/i-12:0) (SMP53384); Cardiolipin Biosynthesis CL(i-12:0/i-19:0/a-17:0/i-13:0) (SMP53385); Cardiolipin Biosynthesis CL(i-12:0/i-19:0/a-17:0/i-14:0) (SMP53386); Cardiolipin Biosynthesis CL(i-12:0/i-19:0/a-17:0/i-15:0) (SMP53387); Cardiolipin Biosynthesis CL(i-12:0/i-19:0/a-17:0/i-16:0) (SMP53388); Cardiolipin Biosynthesis CL(i-12:0/i-19:0/a-17:0/i-17:0) (SMP53389); Cardiolipin Biosynthesis CL(i-12:0/i-19:0/a-17:0/i-18:0) (SMP53390); Cardiolipin Biosynthesis CL(i-12:0/i-19:0/a-17:0/i-19:0) (SMP53391); Cardiolipin Biosynthesis CL(i-12:0/i-19:0/a-17:0/i-20:0) (SMP53392); Cardiolipin Biosynthesis CL(i-12:0/i-19:0/a-17:0/i-21:0) (SMP53393); Cardiolipin Biosynthesis CL(i-12:0/i-19:0/a-17:0/i-22:0) (SMP53394); Cardiolipin Biosynthesis CL(i-12:0/i-19:0/a-17:0/i-24:0) (SMP53395); Cardiolipin Biosynthesis CL(i-12:0/i-19:0/a-21:0/18:2(9Z,11Z)) (SMP53396); Cardiolipin Biosynthesis CL(i-12:0/i-19:0/a-21:0/a-13:0) (SMP53397); Cardiolipin Biosynthesis CL(i-12:0/i-19:0/a-21:0/a-15:0) (SMP53398); Cardiolipin Biosynthesis CL(i-12:0/i-19:0/a-21:0/a-17:0) (SMP53399); Cardiolipin Biosynthesis CL(i-12:0/i-19:0/a-21:0/a-21:0) (SMP53400); Cardiolipin Biosynthesis CL(i-12:0/i-19:0/a-21:0/a-25:0) (SMP53401); Cardiolipin Biosynthesis CL(i-12:0/i-19:0/a-21:0/i-12:0) (SMP53402); Cardiolipin Biosynthesis CL(i-12:0/i-19:0/a-21:0/i-13:0) (SMP53403); Cardiolipin Biosynthesis CL(i-12:0/i-19:0/a-21:0/i-14:0) (SMP53404); Cardiolipin Biosynthesis CL(i-12:0/i-19:0/a-21:0/i-15:0) (SMP53405); Cardiolipin Biosynthesis CL(i-12:0/i-19:0/a-21:0/i-16:0) (SMP53406); Cardiolipin Biosynthesis CL(i-12:0/i-19:0/a-21:0/i-17:0) (SMP53407); Cardiolipin Biosynthesis CL(i-12:0/i-19:0/a-21:0/i-18:0) (SMP53408); Cardiolipin Biosynthesis CL(i-12:0/i-19:0/a-21:0/i-19:0) (SMP53409); Cardiolipin Biosynthesis CL(i-12:0/i-19:0/a-21:0/i-20:0) (SMP53410); Cardiolipin Biosynthesis CL(i-12:0/i-19:0/a-21:0/i-21:0) (SMP53411); Cardiolipin Biosynthesis CL(i-12:0/i-19:0/a-21:0/i-22:0) (SMP53412); Cardiolipin Biosynthesis CL(i-12:0/i-19:0/a-21:0/i-24:0) (SMP53413); Cardiolipin Biosynthesis CL(i-12:0/i-19:0/a-25:0/18:2(9Z,11Z)) (SMP53414); Cardiolipin Biosynthesis CL(i-12:0/i-19:0/a-25:0/a-13:0) (SMP53415); Cardiolipin Biosynthesis CL(i-12:0/i-19:0/a-25:0/a-15:0) (SMP53416); Cardiolipin Biosynthesis CL(i-12:0/i-19:0/a-25:0/a-17:0) (SMP53417); Cardiolipin Biosynthesis CL(i-12:0/i-19:0/a-25:0/a-21:0) (SMP53418); Cardiolipin Biosynthesis CL(i-12:0/i-19:0/a-25:0/a-25:0) (SMP53419); Cardiolipin Biosynthesis CL(i-12:0/i-19:0/a-25:0/i-12:0) (SMP53420); Cardiolipin Biosynthesis CL(i-12:0/i-19:0/a-25:0/i-13:0) (SMP53421); Cardiolipin Biosynthesis CL(i-12:0/i-19:0/a-25:0/i-14:0) (SMP53422); Cardiolipin Biosynthesis CL(i-12:0/i-19:0/a-25:0/i-15:0) (SMP53423); Cardiolipin Biosynthesis CL(i-12:0/i-19:0/a-25:0/i-16:0) (SMP53424); Cardiolipin Biosynthesis CL(i-12:0/i-19:0/a-25:0/i-17:0) (SMP53425); Cardiolipin Biosynthesis CL(i-12:0/i-19:0/a-25:0/i-18:0) (SMP53426); Cardiolipin Biosynthesis CL(i-12:0/i-19:0/a-25:0/i-19:0) (SMP53427); Cardiolipin Biosynthesis CL(i-12:0/i-19:0/a-25:0/i-20:0) (SMP53428); Cardiolipin Biosynthesis CL(i-12:0/i-19:0/a-25:0/i-21:0) (SMP53429); Cardiolipin Biosynthesis CL(i-12:0/i-19:0/a-25:0/i-22:0) (SMP53430); Cardiolipin Biosynthesis CL(i-12:0/i-19:0/a-25:0/i-24:0) (SMP53431); Cardiolipin Biosynthesis CL(i-12:0/i-19:0/i-12:0/18:2(9Z,11Z)) (SMP53432); Cardiolipin Biosynthesis CL(i-12:0/i-19:0/i-12:0/a-13:0) (SMP53433); Cardiolipin Biosynthesis CL(i-12:0/i-19:0/i-12:0/a-15:0) (SMP53434); Cardiolipin Biosynthesis CL(i-12:0/i-19:0/i-12:0/a-17:0) (SMP53435); Cardiolipin Biosynthesis CL(i-12:0/i-19:0/i-12:0/a-21:0) (SMP53436); Cardiolipin Biosynthesis CL(i-12:0/i-19:0/i-12:0/a-25:0) (SMP53437); Cardiolipin Biosynthesis CL(i-12:0/i-19:0/i-12:0/i-12:0) (SMP53438); Cardiolipin Biosynthesis CL(i-12:0/i-19:0/i-12:0/i-13:0) (SMP53439); Cardiolipin Biosynthesis CL(i-12:0/i-19:0/i-12:0/i-14:0) (SMP53440); Cardiolipin Biosynthesis CL(i-12:0/i-19:0/i-12:0/i-15:0) (SMP53441); Cardiolipin Biosynthesis CL(i-12:0/i-19:0/i-12:0/i-16:0) (SMP53442); Cardiolipin Biosynthesis CL(i-12:0/i-19:0/i-12:0/i-17:0) (SMP53443); Cardiolipin Biosynthesis CL(i-12:0/i-19:0/i-12:0/i-18:0) (SMP53444); Cardiolipin Biosynthesis CL(i-12:0/i-19:0/i-12:0/i-19:0) (SMP53445); Cardiolipin Biosynthesis CL(i-12:0/i-19:0/i-12:0/i-20:0) (SMP53446); Cardiolipin Biosynthesis CL(i-12:0/i-19:0/i-12:0/i-21:0) (SMP53447); Cardiolipin Biosynthesis CL(i-12:0/i-19:0/i-12:0/i-22:0) (SMP53448); Cardiolipin Biosynthesis CL(i-12:0/i-19:0/i-12:0/i-24:0) (SMP53449); Cardiolipin Biosynthesis CL(i-12:0/i-19:0/i-13:0/18:2(9Z,11Z)) (SMP53450); Cardiolipin Biosynthesis CL(i-12:0/i-19:0/i-13:0/a-13:0) (SMP53451); Cardiolipin Biosynthesis CL(i-12:0/i-19:0/i-13:0/a-15:0) (SMP53452); Cardiolipin Biosynthesis CL(i-12:0/i-19:0/i-13:0/a-17:0) (SMP53453); Cardiolipin Biosynthesis CL(i-12:0/i-19:0/i-13:0/a-21:0) (SMP53454); Cardiolipin Biosynthesis CL(i-12:0/i-19:0/i-13:0/a-25:0) (SMP53455); Cardiolipin Biosynthesis CL(i-12:0/i-19:0/i-13:0/i-12:0) (SMP53456); Cardiolipin Biosynthesis CL(i-12:0/i-19:0/i-13:0/i-13:0) (SMP53457); Cardiolipin Biosynthesis CL(i-12:0/i-19:0/i-13:0/i-14:0) (SMP53458); Cardiolipin Biosynthesis CL(i-12:0/i-19:0/i-13:0/i-15:0) (SMP53459); Cardiolipin Biosynthesis CL(i-12:0/i-19:0/i-13:0/i-16:0) (SMP53460); Cardiolipin Biosynthesis CL(i-12:0/i-19:0/i-13:0/i-17:0) (SMP53461); Cardiolipin Biosynthesis CL(i-12:0/i-19:0/i-13:0/i-18:0) (SMP53462); Cardiolipin Biosynthesis CL(i-12:0/i-19:0/i-13:0/i-19:0) (SMP53463); Cardiolipin Biosynthesis CL(i-12:0/i-19:0/i-13:0/i-20:0) (SMP53464); Cardiolipin Biosynthesis CL(i-12:0/i-19:0/i-13:0/i-21:0) (SMP53465); Cardiolipin Biosynthesis CL(i-12:0/i-19:0/i-13:0/i-22:0) (SMP53466); Cardiolipin Biosynthesis CL(i-12:0/i-19:0/i-13:0/i-24:0) (SMP53467); Cardiolipin Biosynthesis CL(i-12:0/i-19:0/i-14:0/18:2(9Z,11Z)) (SMP53468); Cardiolipin Biosynthesis CL(i-12:0/i-19:0/i-14:0/a-13:0) (SMP53469); Cardiolipin Biosynthesis CL(i-12:0/i-19:0/i-14:0/a-15:0) (SMP53470); Cardiolipin Biosynthesis CL(i-12:0/i-19:0/i-14:0/a-17:0) (SMP53471); Cardiolipin Biosynthesis CL(i-12:0/i-19:0/i-14:0/a-21:0) (SMP53472); Cardiolipin Biosynthesis CL(i-12:0/i-19:0/i-14:0/a-25:0) (SMP53473); Cardiolipin Biosynthesis CL(i-12:0/i-19:0/i-14:0/i-12:0) (SMP53474); Cardiolipin Biosynthesis CL(i-12:0/i-19:0/i-14:0/i-13:0) (SMP53475); Cardiolipin Biosynthesis CL(i-12:0/i-19:0/i-14:0/i-14:0) (SMP53476); Cardiolipin Biosynthesis CL(i-12:0/i-19:0/i-14:0/i-15:0) (SMP53477); Cardiolipin Biosynthesis CL(i-12:0/i-19:0/i-14:0/i-16:0) (SMP53478); Cardiolipin Biosynthesis CL(i-12:0/i-19:0/i-14:0/i-17:0) (SMP53479); Cardiolipin Biosynthesis CL(i-12:0/i-19:0/i-14:0/i-18:0) (SMP53480); Cardiolipin Biosynthesis CL(i-12:0/i-19:0/i-14:0/i-19:0) (SMP53481); Cardiolipin Biosynthesis CL(i-12:0/i-19:0/i-14:0/i-20:0) (SMP53482); Cardiolipin Biosynthesis CL(i-12:0/i-19:0/i-14:0/i-21:0) (SMP53483); Cardiolipin Biosynthesis CL(i-12:0/i-19:0/i-14:0/i-22:0) (SMP53484); Cardiolipin Biosynthesis CL(i-12:0/i-19:0/i-14:0/i-24:0) (SMP53485); Cardiolipin Biosynthesis CL(i-12:0/i-19:0/i-15:0/18:2(9Z,11Z)) (SMP53486); Cardiolipin Biosynthesis CL(i-12:0/i-19:0/i-15:0/a-13:0) (SMP53487); Cardiolipin Biosynthesis CL(i-12:0/i-19:0/i-15:0/a-15:0) (SMP53488); Cardiolipin Biosynthesis CL(i-12:0/i-19:0/i-15:0/a-17:0) (SMP53489); Cardiolipin Biosynthesis CL(i-12:0/i-19:0/i-15:0/a-21:0) (SMP53490); Cardiolipin Biosynthesis CL(i-12:0/i-19:0/i-15:0/a-25:0) (SMP53491); Cardiolipin Biosynthesis CL(i-12:0/i-19:0/i-15:0/i-12:0) (SMP53492); Cardiolipin Biosynthesis CL(i-12:0/i-19:0/i-15:0/i-13:0) (SMP53493); Cardiolipin Biosynthesis CL(i-12:0/i-19:0/i-15:0/i-14:0) (SMP53494); Cardiolipin Biosynthesis CL(i-12:0/i-19:0/i-15:0/i-15:0) (SMP53495); Cardiolipin Biosynthesis CL(i-12:0/i-19:0/i-15:0/i-16:0) (SMP53496); Cardiolipin Biosynthesis CL(i-12:0/i-19:0/i-15:0/i-17:0) (SMP53497); Cardiolipin Biosynthesis CL(i-12:0/i-19:0/i-15:0/i-18:0) (SMP53498); Cardiolipin Biosynthesis CL(i-12:0/i-19:0/i-15:0/i-19:0) (SMP53499); Cardiolipin Biosynthesis CL(i-12:0/i-19:0/i-15:0/i-20:0) (SMP53500); Cardiolipin Biosynthesis CL(i-12:0/i-19:0/i-15:0/i-21:0) (SMP53501); Cardiolipin Biosynthesis CL(i-12:0/i-19:0/i-15:0/i-22:0) (SMP53502); Cardiolipin Biosynthesis CL(i-12:0/i-19:0/i-15:0/i-24:0) (SMP53503); Cardiolipin Biosynthesis CL(i-12:0/i-19:0/i-16:0/18:2(9Z,11Z)) (SMP53504); Cardiolipin Biosynthesis CL(i-12:0/i-19:0/i-16:0/a-13:0) (SMP53505); Cardiolipin Biosynthesis CL(i-12:0/i-19:0/i-16:0/a-15:0) (SMP53506); Cardiolipin Biosynthesis CL(i-12:0/i-19:0/i-16:0/a-17:0) (SMP53507); Cardiolipin Biosynthesis CL(i-12:0/i-19:0/i-16:0/a-21:0) (SMP53508); Cardiolipin Biosynthesis CL(i-12:0/i-19:0/i-16:0/a-25:0) (SMP53509); Cardiolipin Biosynthesis CL(i-12:0/i-19:0/i-16:0/i-12:0) (SMP53510); Cardiolipin Biosynthesis CL(i-12:0/i-19:0/i-16:0/i-13:0) (SMP53511); Cardiolipin Biosynthesis CL(i-12:0/i-19:0/i-16:0/i-14:0) (SMP53512); Cardiolipin Biosynthesis CL(i-12:0/i-19:0/i-16:0/i-15:0) (SMP53513); Cardiolipin Biosynthesis CL(i-12:0/i-19:0/i-16:0/i-16:0) (SMP53514); Cardiolipin Biosynthesis CL(i-12:0/i-19:0/i-16:0/i-17:0) (SMP53515); Cardiolipin Biosynthesis CL(i-12:0/i-19:0/i-16:0/i-18:0) (SMP53516); Cardiolipin Biosynthesis CL(i-12:0/i-19:0/i-16:0/i-19:0) (SMP53517); Cardiolipin Biosynthesis CL(i-12:0/i-19:0/i-16:0/i-20:0) (SMP53518); Cardiolipin Biosynthesis CL(i-12:0/i-19:0/i-16:0/i-21:0) (SMP53519); Cardiolipin Biosynthesis CL(i-12:0/i-19:0/i-16:0/i-22:0) (SMP53520); Cardiolipin Biosynthesis CL(i-12:0/i-19:0/i-16:0/i-24:0) (SMP53521); Cardiolipin Biosynthesis CL(i-12:0/i-19:0/i-17:0/18:2(9Z,11Z)) (SMP53522); Cardiolipin Biosynthesis CL(i-12:0/i-19:0/i-17:0/a-13:0) (SMP53523); Cardiolipin Biosynthesis CL(i-12:0/i-19:0/i-17:0/a-15:0) (SMP53524); Cardiolipin Biosynthesis CL(i-12:0/i-19:0/i-17:0/a-17:0) (SMP53525); Cardiolipin Biosynthesis CL(i-12:0/i-19:0/i-17:0/a-21:0) (SMP53526); Cardiolipin Biosynthesis CL(i-12:0/i-19:0/i-17:0/a-25:0) (SMP53527); Cardiolipin Biosynthesis CL(i-12:0/i-19:0/i-17:0/i-12:0) (SMP53528); Cardiolipin Biosynthesis CL(i-12:0/i-19:0/i-17:0/i-13:0) (SMP53529); Cardiolipin Biosynthesis CL(i-12:0/i-19:0/i-17:0/i-14:0) (SMP53530); Cardiolipin Biosynthesis CL(i-12:0/i-19:0/i-17:0/i-15:0) (SMP53531); Cardiolipin Biosynthesis CL(i-12:0/i-19:0/i-17:0/i-16:0) (SMP53532); Cardiolipin Biosynthesis CL(i-12:0/i-19:0/i-17:0/i-17:0) (SMP53533); Cardiolipin Biosynthesis CL(i-12:0/i-19:0/i-17:0/i-18:0) (SMP53534); Cardiolipin Biosynthesis CL(i-12:0/i-19:0/i-17:0/i-19:0) (SMP53535); Cardiolipin Biosynthesis CL(i-12:0/i-19:0/i-17:0/i-20:0) (SMP53536); Cardiolipin Biosynthesis CL(i-12:0/i-19:0/i-17:0/i-21:0) (SMP53537); Cardiolipin Biosynthesis CL(i-12:0/i-19:0/i-17:0/i-22:0) (SMP53538); Cardiolipin Biosynthesis CL(i-12:0/i-19:0/i-17:0/i-24:0) (SMP53539); Cardiolipin Biosynthesis CL(i-12:0/i-19:0/i-18:0/18:2(9Z,11Z)) (SMP53540); Cardiolipin Biosynthesis CL(i-12:0/i-19:0/i-18:0/a-13:0) (SMP53541); Cardiolipin Biosynthesis CL(i-12:0/i-19:0/i-18:0/a-15:0) (SMP53542); Cardiolipin Biosynthesis CL(i-12:0/i-19:0/i-18:0/a-17:0) (SMP53543); Cardiolipin Biosynthesis CL(i-12:0/i-19:0/i-18:0/a-21:0) (SMP53544); Cardiolipin Biosynthesis CL(i-12:0/i-19:0/i-18:0/a-25:0) (SMP53545); Cardiolipin Biosynthesis CL(i-12:0/i-19:0/i-18:0/i-12:0) (SMP53546); Cardiolipin Biosynthesis CL(i-12:0/i-19:0/i-18:0/i-13:0) (SMP53547); Cardiolipin Biosynthesis CL(i-12:0/i-19:0/i-18:0/i-14:0) (SMP53548); Cardiolipin Biosynthesis CL(i-12:0/i-19:0/i-18:0/i-15:0) (SMP53549); Cardiolipin Biosynthesis CL(i-12:0/i-19:0/i-18:0/i-16:0) (SMP53550); Cardiolipin Biosynthesis CL(i-12:0/i-19:0/i-18:0/i-17:0) (SMP53551); Cardiolipin Biosynthesis CL(i-12:0/i-19:0/i-18:0/i-18:0) (SMP53552); Cardiolipin Biosynthesis CL(i-12:0/i-19:0/i-18:0/i-19:0) (SMP53553); Cardiolipin Biosynthesis CL(i-12:0/i-19:0/i-18:0/i-20:0) (SMP53554); Cardiolipin Biosynthesis CL(i-12:0/i-19:0/i-18:0/i-21:0) (SMP53555); Cardiolipin Biosynthesis CL(i-12:0/i-19:0/i-18:0/i-22:0) (SMP53556); Cardiolipin Biosynthesis CL(i-12:0/i-19:0/i-18:0/i-24:0) (SMP53557); Cardiolipin Biosynthesis CL(i-12:0/i-19:0/i-19:0/18:2(9Z,11Z)) (SMP53558); Cardiolipin Biosynthesis CL(i-12:0/i-19:0/i-19:0/a-13:0) (SMP53559); Cardiolipin Biosynthesis CL(i-12:0/i-19:0/i-19:0/a-15:0) (SMP53560); Cardiolipin Biosynthesis CL(i-12:0/i-19:0/i-19:0/a-17:0) (SMP53561); Cardiolipin Biosynthesis CL(i-12:0/i-19:0/i-19:0/a-21:0) (SMP53562); Cardiolipin Biosynthesis CL(i-12:0/i-19:0/i-19:0/a-25:0) (SMP53563); Cardiolipin Biosynthesis CL(i-12:0/i-19:0/i-19:0/i-12:0) (SMP53564); Cardiolipin Biosynthesis CL(i-12:0/i-19:0/i-19:0/i-13:0) (SMP53565); Cardiolipin Biosynthesis CL(i-12:0/i-19:0/i-19:0/i-14:0) (SMP53566); Cardiolipin Biosynthesis CL(i-12:0/i-19:0/i-19:0/i-15:0) (SMP53567); Cardiolipin Biosynthesis CL(i-12:0/i-19:0/i-19:0/i-16:0) (SMP53568); Cardiolipin Biosynthesis CL(i-12:0/i-19:0/i-19:0/i-17:0) (SMP53569); Cardiolipin Biosynthesis CL(i-12:0/i-19:0/i-19:0/i-18:0) (SMP53570); Cardiolipin Biosynthesis CL(i-12:0/i-19:0/i-19:0/i-19:0) (SMP53571); Cardiolipin Biosynthesis CL(i-12:0/i-19:0/i-19:0/i-20:0) (SMP53572); Cardiolipin Biosynthesis CL(i-12:0/i-19:0/i-19:0/i-21:0) (SMP53573); Cardiolipin Biosynthesis CL(i-12:0/i-19:0/i-19:0/i-22:0) (SMP53574); Cardiolipin Biosynthesis CL(i-12:0/i-19:0/i-19:0/i-24:0) (SMP53575); Cardiolipin Biosynthesis CL(i-12:0/i-19:0/i-20:0/18:2(9Z,11Z)) (SMP53576); Cardiolipin Biosynthesis CL(i-12:0/i-19:0/i-20:0/a-13:0) (SMP53577); Cardiolipin Biosynthesis CL(i-12:0/i-19:0/i-20:0/a-15:0) (SMP53578); Cardiolipin Biosynthesis CL(i-12:0/i-19:0/i-20:0/a-17:0) (SMP53579); Cardiolipin Biosynthesis CL(i-12:0/i-19:0/i-20:0/a-21:0) (SMP53580); Cardiolipin Biosynthesis CL(i-12:0/i-19:0/i-20:0/a-25:0) (SMP53581); Cardiolipin Biosynthesis CL(i-12:0/i-19:0/i-20:0/i-12:0) (SMP53582); Cardiolipin Biosynthesis CL(i-12:0/i-19:0/i-20:0/i-13:0) (SMP53583); Cardiolipin Biosynthesis CL(i-12:0/i-19:0/i-20:0/i-14:0) (SMP53584); Cardiolipin Biosynthesis CL(i-12:0/i-19:0/i-20:0/i-15:0) (SMP53585); Cardiolipin Biosynthesis CL(i-12:0/i-19:0/i-20:0/i-16:0) (SMP53586); Cardiolipin Biosynthesis CL(i-12:0/i-19:0/i-20:0/i-17:0) (SMP53587); Cardiolipin Biosynthesis CL(i-12:0/i-19:0/i-20:0/i-18:0) (SMP53588); Cardiolipin Biosynthesis CL(i-12:0/i-19:0/i-20:0/i-19:0) (SMP53589); Cardiolipin Biosynthesis CL(i-12:0/i-19:0/i-20:0/i-20:0) (SMP53590); Cardiolipin Biosynthesis CL(i-12:0/i-19:0/i-20:0/i-21:0) (SMP53591); Cardiolipin Biosynthesis CL(i-12:0/i-19:0/i-20:0/i-22:0) (SMP53592); Cardiolipin Biosynthesis CL(i-12:0/i-19:0/i-20:0/i-24:0) (SMP53593); Cardiolipin Biosynthesis CL(i-12:0/i-19:0/i-21:0/18:2(9Z,11Z)) (SMP53594); Cardiolipin Biosynthesis CL(i-12:0/i-19:0/i-21:0/a-13:0) (SMP53595); Cardiolipin Biosynthesis CL(i-12:0/i-19:0/i-21:0/a-15:0) (SMP53596); Cardiolipin Biosynthesis CL(i-12:0/i-19:0/i-21:0/a-17:0) (SMP53597); Cardiolipin Biosynthesis CL(i-12:0/i-19:0/i-21:0/a-21:0) (SMP53598); Cardiolipin Biosynthesis CL(i-12:0/i-19:0/i-21:0/a-25:0) (SMP53599); Cardiolipin Biosynthesis CL(i-12:0/i-19:0/i-21:0/i-13:0) (SMP53600); Cardiolipin Biosynthesis CL(i-12:0/i-19:0/i-21:0/i-14:0) (SMP53601); Cardiolipin Biosynthesis CL(i-12:0/i-19:0/i-21:0/i-15:0) (SMP53602); Cardiolipin Biosynthesis CL(i-12:0/i-19:0/i-21:0/i-16:0) (SMP53603); Cardiolipin Biosynthesis CL(i-12:0/i-19:0/i-21:0/i-17:0) (SMP53604); Cardiolipin Biosynthesis CL(i-12:0/i-19:0/i-21:0/i-18:0) (SMP53605); Cardiolipin Biosynthesis CL(i-12:0/i-19:0/i-21:0/i-19:0) (SMP53606); Cardiolipin Biosynthesis CL(i-12:0/i-19:0/i-21:0/i-20:0) (SMP53607); Cardiolipin Biosynthesis CL(i-12:0/i-19:0/i-21:0/i-21:0) (SMP53608); Cardiolipin Biosynthesis CL(i-12:0/i-19:0/i-21:0/i-22:0) (SMP53609); Cardiolipin Biosynthesis CL(i-12:0/i-19:0/i-21:0/i-24:0) (SMP53610); Cardiolipin Biosynthesis CL(i-12:0/i-19:0/i-22:0/18:2(9Z,11Z)) (SMP53611); Cardiolipin Biosynthesis CL(i-12:0/i-19:0/i-22:0/a-13:0) (SMP53612); Cardiolipin Biosynthesis CL(i-12:0/i-19:0/i-22:0/a-15:0) (SMP53613); Cardiolipin Biosynthesis CL(i-12:0/i-19:0/i-22:0/a-17:0) (SMP53614); Cardiolipin Biosynthesis CL(i-12:0/i-19:0/i-22:0/a-21:0) (SMP53615); Cardiolipin Biosynthesis CL(i-12:0/i-19:0/i-22:0/a-25:0) (SMP53616); Cardiolipin Biosynthesis CL(i-12:0/i-19:0/i-22:0/i-12:0) (SMP53617); Cardiolipin Biosynthesis CL(i-12:0/i-19:0/i-22:0/i-13:0) (SMP53618); Cardiolipin Biosynthesis CL(i-12:0/i-19:0/i-22:0/i-14:0) (SMP53619); Cardiolipin Biosynthesis CL(i-12:0/i-19:0/i-22:0/i-15:0) (SMP53620); Cardiolipin Biosynthesis CL(i-12:0/i-19:0/i-22:0/i-16:0) (SMP53621); Cardiolipin Biosynthesis CL(i-12:0/i-19:0/i-22:0/i-17:0) (SMP53622); Cardiolipin Biosynthesis CL(i-12:0/i-19:0/i-22:0/i-18:0) (SMP53623); Cardiolipin Biosynthesis CL(i-12:0/i-19:0/i-22:0/i-19:0) (SMP53624); Cardiolipin Biosynthesis CL(i-12:0/i-19:0/i-22:0/i-20:0) (SMP53625); Cardiolipin Biosynthesis CL(i-12:0/i-19:0/i-22:0/i-21:0) (SMP53626); Cardiolipin Biosynthesis CL(i-12:0/i-19:0/i-22:0/i-22:0) (SMP53627); Cardiolipin Biosynthesis CL(i-12:0/i-19:0/i-22:0/i-24:0) (SMP53628); Cardiolipin Biosynthesis CL(i-12:0/i-19:0/i-24:0/18:2(9Z,11Z)) (SMP53629); Cardiolipin Biosynthesis CL(i-12:0/i-19:0/i-24:0/a-13:0) (SMP53630); Cardiolipin Biosynthesis CL(i-12:0/i-19:0/i-24:0/a-15:0) (SMP53631); Cardiolipin Biosynthesis CL(i-12:0/i-19:0/i-24:0/a-17:0) (SMP53632); Cardiolipin Biosynthesis CL(i-12:0/i-19:0/i-24:0/a-21:0) (SMP53633); Cardiolipin Biosynthesis CL(i-12:0/i-19:0/i-24:0/a-25:0) (SMP53634); Cardiolipin Biosynthesis CL(i-12:0/i-19:0/i-24:0/i-12:0) (SMP53635); Cardiolipin Biosynthesis CL(i-12:0/i-19:0/i-24:0/i-13:0) (SMP53636); Cardiolipin Biosynthesis CL(i-12:0/i-19:0/i-24:0/i-14:0) (SMP53637); Cardiolipin Biosynthesis CL(i-12:0/i-19:0/i-24:0/i-15:0) (SMP53638); Cardiolipin Biosynthesis CL(i-12:0/i-19:0/i-24:0/i-16:0) (SMP53639); Cardiolipin Biosynthesis CL(i-12:0/i-19:0/i-24:0/i-17:0) (SMP53640); Cardiolipin Biosynthesis CL(i-12:0/i-19:0/i-24:0/i-18:0) (SMP53641); Cardiolipin Biosynthesis CL(i-12:0/i-19:0/i-24:0/i-19:0) (SMP53642); Cardiolipin Biosynthesis CL(i-12:0/i-19:0/i-24:0/i-20:0) (SMP53643); Cardiolipin Biosynthesis CL(i-12:0/i-19:0/i-24:0/i-21:0) (SMP53644); Cardiolipin Biosynthesis CL(i-12:0/i-19:0/i-24:0/i-22:0) (SMP53645); Cardiolipin Biosynthesis CL(i-12:0/i-19:0/i-24:0/i-24:0) (SMP53646); Cardiolipin Biosynthesis CL(i-12:0/i-20:0/18:2(9Z,11Z)/18:2(9Z,11Z)) (SMP53647); Cardiolipin Biosynthesis CL(i-12:0/i-20:0/18:2(9Z,11Z)/a-13:0) (SMP53648); Cardiolipin Biosynthesis CL(i-12:0/i-20:0/18:2(9Z,11Z)/a-15:0) (SMP53649); Cardiolipin Biosynthesis CL(i-12:0/i-20:0/18:2(9Z,11Z)/a-17:0) (SMP53650); Cardiolipin Biosynthesis CL(i-12:0/i-20:0/18:2(9Z,11Z)/a-21:0) (SMP53651); Cardiolipin Biosynthesis CL(i-12:0/i-20:0/18:2(9Z,11Z)/a-25:0) (SMP53652); Cardiolipin Biosynthesis CL(i-12:0/i-20:0/18:2(9Z,11Z)/i-12:0) (SMP53653); Cardiolipin Biosynthesis CL(i-12:0/i-20:0/18:2(9Z,11Z)/i-13:0) (SMP53654); Cardiolipin Biosynthesis CL(i-12:0/i-20:0/18:2(9Z,11Z)/i-14:0) (SMP53655); Cardiolipin Biosynthesis CL(i-12:0/i-20:0/18:2(9Z,11Z)/i-15:0) (SMP53656); Cardiolipin Biosynthesis CL(i-12:0/i-20:0/18:2(9Z,11Z)/i-16:0) (SMP53657); Cardiolipin Biosynthesis CL(i-12:0/i-20:0/18:2(9Z,11Z)/i-17:0) (SMP53658); Cardiolipin Biosynthesis CL(i-12:0/i-20:0/18:2(9Z,11Z)/i-18:0) (SMP53659); Cardiolipin Biosynthesis CL(i-12:0/i-20:0/18:2(9Z,11Z)/i-19:0) (SMP53660); Cardiolipin Biosynthesis CL(i-12:0/i-20:0/18:2(9Z,11Z)/i-20:0) (SMP53661); Cardiolipin Biosynthesis CL(i-12:0/i-20:0/18:2(9Z,11Z)/i-21:0) (SMP53662); Cardiolipin Biosynthesis CL(i-12:0/i-20:0/18:2(9Z,11Z)/i-22:0) (SMP53663); Cardiolipin Biosynthesis CL(i-12:0/i-20:0/18:2(9Z,11Z)/i-24:0) (SMP53664); Cardiolipin Biosynthesis CL(i-12:0/i-20:0/a-13:0/18:2(9Z,11Z)) (SMP53665); Cardiolipin Biosynthesis CL(i-12:0/i-20:0/a-13:0/a-13:0) (SMP53666); Cardiolipin Biosynthesis CL(i-12:0/i-20:0/a-13:0/a-15:0) (SMP53667); Cardiolipin Biosynthesis CL(i-12:0/i-20:0/a-13:0/a-17:0) (SMP53668); Cardiolipin Biosynthesis CL(i-12:0/i-20:0/a-13:0/a-21:0) (SMP53669); Cardiolipin Biosynthesis CL(i-12:0/i-20:0/a-13:0/a-25:0) (SMP53670); Cardiolipin Biosynthesis CL(i-12:0/i-20:0/a-13:0/i-12:0) (SMP53671); Cardiolipin Biosynthesis CL(i-12:0/i-20:0/a-13:0/i-13:0) (SMP53672); Cardiolipin Biosynthesis CL(i-12:0/i-20:0/a-13:0/i-14:0) (SMP53673); Cardiolipin Biosynthesis CL(i-12:0/i-20:0/a-13:0/i-15:0) (SMP53674); Cardiolipin Biosynthesis CL(i-12:0/i-20:0/a-13:0/i-16:0) (SMP53675); Cardiolipin Biosynthesis CL(i-12:0/i-20:0/a-13:0/i-17:0) (SMP53676); Cardiolipin Biosynthesis CL(i-12:0/i-20:0/a-13:0/i-18:0) (SMP53677); Cardiolipin Biosynthesis CL(i-12:0/i-20:0/a-13:0/i-19:0) (SMP53678); Cardiolipin Biosynthesis CL(i-12:0/i-20:0/a-13:0/i-20:0) (SMP53679); Cardiolipin Biosynthesis CL(i-12:0/i-20:0/a-13:0/i-21:0) (SMP53680); Cardiolipin Biosynthesis CL(i-12:0/i-20:0/a-13:0/i-22:0) (SMP53681); Cardiolipin Biosynthesis CL(i-12:0/i-20:0/a-13:0/i-24:0) (SMP53682); Cardiolipin Biosynthesis CL(i-12:0/i-20:0/a-15:0/18:2(9Z,11Z)) (SMP53683); Cardiolipin Biosynthesis CL(i-12:0/i-20:0/a-15:0/a-13:0) (SMP53684); Cardiolipin Biosynthesis CL(i-12:0/i-20:0/a-15:0/a-15:0) (SMP53685); Cardiolipin Biosynthesis CL(i-12:0/i-20:0/a-15:0/a-17:0) (SMP53686); Cardiolipin Biosynthesis CL(i-12:0/i-20:0/a-15:0/a-21:0) (SMP53687)